Pathway: Bacterial chemotaxis - Rhodopseudomonas sp. P2A-2r
KEGG pathway rhor02030
Organism: Rhodopseudomonas sp. P2A-2r (Prokaryotes > Bacteria > Alphaproteobacteria > Rhodopseudomonas)
Genes are placed on KEGG's reference pathway by orthology. The organism may not use every step.
Only part of this genome's gene assignments is listed here.
Class: Cellular Processes > Cell motility

Chemotaxis is the process by which cells sense chemical gradients in their environment and then move towards more favorable conditions. In chemotaxis, events at the receptors control autophosphorylation of the CheA histidine kinase, and the phosphohistidine is the substrate for the response regulator CheY, which catalyzes the transfer of the phosphoryl group to a conserved aspartate. The resulting CheY-P can interact with the switch mechanism in the motor. This interaction causes a change in behavior, such as in direction or speed of rotation of flagella.

## Interactions and regulation (reference wiring, genes placed by orthology)
* ONR75_10470 [cheA]/ONR75_30580 [cheA] activates cheB/ONR75_10485 [cheB] by phosphorylation.
* cheB/ONR75_10485 [cheB] activates and inhibits ONR75_03055 [mcp]/ONR75_20070 [mcp]/ONR75_25760 [mcp] by demethylation.
* ONR75_03055 [mcp]/ONR75_20070 [mcp]/ONR75_25760 [mcp] activates ONR75_10470 [cheA]/ONR75_30580 [cheA].
* ONR75_10490 [cheR]/ONR75_21005 [cheR]/ONR75_30590 [cheR] activates and inhibits ONR75_03055 [mcp]/ONR75_20070 [mcp]/ONR75_25760 [mcp] by methylation.
* D-Ribose activates ONR75_16950 [rbsB]/ONR75_21400 [rbsB].

## Genes
* ONR75_10490: protein-glutamate O-methyltransferase CheR [K00575; EC 2.1.1.80]
* ONR75_21005: protein-glutamate O-methyltransferase CheR [K00575; EC 2.1.1.80]
* ONR75_30590: protein-glutamate O-methyltransferase CheR [K00575; EC 2.1.1.80]
* fliG (ONR75_28960): flagellar motor switch protein FliG [K02410]
* fliM (ONR75_12355): flagellar motor switch protein FliM [K02416]
* ONR75_03055: methyl-accepting chemotaxis protein [K03406]
* ONR75_20070: MCP four helix bundle domain-containing protein [K03406]
* ONR75_25760: methyl-accepting chemotaxis protein [K03406]
* ONR75_10470: chemotaxis protein CheW [K03407; EC 2.7.13.3]
* ONR75_30580: chemotaxis protein CheA [K03407; EC 2.7.13.3]
* ONR75_10485: chemotaxis response regulator protein-glutamate methylesterase [K03412; EC 3.1.1.61, 3.5.1.44]
* cheB (ONR75_30600): (GenBank) chemotaxis-specific protein-glutamate methyltransferase CheB [K03412; EC 3.1.1.61, 3.5.1.44]
* ONR75_16950: sugar-binding protein [K10439]
* ONR75_21400: sugar ABC transporter substrate-binding protein [K10439]
